iRC1080-Chapman2 (AaronGao95/MNA): Spectral decomposition
Organism: an organism or community that the file does not name
12 reactions.

- photon (380 to 750 nm, visible spectrum) [extra-organism] => 4.26984e-05 photon (281 to 306 nm, UVB) [cytosol] + 0.0882531 photon (406 to 454 nm, indigo/blue) [thylakoid Lumen] + 0.187391 photon (378 to 482 nm, violet/blue) [thylakoid Lumen] + 0.114958 photon (417 to 472 nm, indigo/blue) [chloroplast] + 0.195815 photon (451 to 526 nm, blue/green) [eyespot] + 0.185664 photon (608 to 666 nm, orange/red) [chloroplast] + 0.0836165 photon (659 to 684 nm, red) [thylakoid Lumen] + 0.0944049 photon (662 to 691 nm, red) [thylakoid Lumen]. spectral decomposition of solar light measured from Earth's surface, no gene assigned.
- photon (380 to 750 nm, visible spectrum) [extra-organism] => 0.00912663 photon (281 to 306 nm, UVB) [cytosol] + 0.107054 photon (406 to 454 nm, indigo/blue) [thylakoid Lumen] + 0.224062 photon (378 to 482 nm, violet/blue) [thylakoid Lumen] + 0.133592 photon (417 to 472 nm, indigo/blue) [chloroplast] + 0.209677 photon (451 to 526 nm, blue/green) [eyespot] + 0.171752 photon (608 to 666 nm, orange/red) [chloroplast] + 0.0728979 photon (659 to 684 nm, red) [thylakoid Lumen] + 0.0843155 photon (662 to 691 nm, red) [thylakoid Lumen]. spectral decomposition of solar light measured from outer space, no gene assigned.
- photon (380 to 750 nm, visible spectrum) [extra-organism] => 1.65225e-05 photon (281 to 306 nm, UVB) [cytosol] + 0.00999388 photon (406 to 454 nm, indigo/blue) [thylakoid Lumen] + 0.0246023 photon (378 to 482 nm, violet/blue) [thylakoid Lumen] + 0.0162762 photon (417 to 472 nm, indigo/blue) [chloroplast] + 0.053691 photon (451 to 526 nm, blue/green) [eyespot] + 0.229913 photon (608 to 666 nm, orange/red) [chloroplast] + 0.127541 photon (659 to 684 nm, red) [thylakoid Lumen] + 0.152917 photon (662 to 691 nm, red) [thylakoid Lumen]. spectral decomposition of 60W incandescent light bulb, no gene assigned.
- photon (380 to 750 nm, visible spectrum) [extra-organism] => 0.0226083 photon (281 to 306 nm, UVB) [cytosol] + 0.152956 photon (406 to 454 nm, indigo/blue) [thylakoid Lumen] + 0.231224 photon (378 to 482 nm, violet/blue) [thylakoid Lumen] + 0.152106 photon (417 to 472 nm, indigo/blue) [chloroplast] + 0.110378 photon (451 to 526 nm, blue/green) [eyespot] + 0.159332 photon (608 to 666 nm, orange/red) [chloroplast] + 0.0351273 photon (659 to 684 nm, red) [thylakoid Lumen] + 0.037872 photon (662 to 691 nm, red) [thylakoid Lumen]. spectral decomposition of 18W warm white fluorescent light bulb, no gene assigned.
- photon (380 to 750 nm, visible spectrum) [extra-organism] => 9.86916e-05 photon (281 to 306 nm, UVB) [cytosol] + 0.0979155 photon (406 to 454 nm, indigo/blue) [thylakoid Lumen] + 0.15074 photon (378 to 482 nm, violet/blue) [thylakoid Lumen] + 0.107797 photon (417 to 472 nm, indigo/blue) [chloroplast] + 0.111377 photon (451 to 526 nm, blue/green) [eyespot] + 0.194659 photon (608 to 666 nm, orange/red) [chloroplast] + 0.0307226 photon (659 to 684 nm, red) [thylakoid Lumen] + 0.0313578 photon (662 to 691 nm, red) [thylakoid Lumen]. spectral decomposition of 215W cool white fluorescent light bulb, no gene assigned.
- photon (380 to 750 nm, visible spectrum) [extra-organism] => 0.12093 photon (406 to 454 nm, indigo/blue) [thylakoid Lumen] + 0.191655 photon (378 to 482 nm, violet/blue) [thylakoid Lumen] + 0.134004 photon (417 to 472 nm, indigo/blue) [chloroplast] + 0.190838 photon (451 to 526 nm, blue/green) [eyespot] + 0.119049 photon (608 to 666 nm, orange/red) [chloroplast] + 0.0401929 photon (659 to 684 nm, red) [thylakoid Lumen] + 0.0452113 photon (662 to 691 nm, red) [thylakoid Lumen]. spectral decomposition of metal halide lamp, no gene assigned.
- photon (380 to 750 nm, visible spectrum) [extra-organism] => 0.0151965 photon (406 to 454 nm, indigo/blue) [thylakoid Lumen] + 0.0328055 photon (378 to 482 nm, violet/blue) [thylakoid Lumen] + 0.02772 photon (417 to 472 nm, indigo/blue) [chloroplast] + 0.0581938 photon (451 to 526 nm, blue/green) [eyespot] + 0.242893 photon (608 to 666 nm, orange/red) [chloroplast] + 0.0514568 photon (659 to 684 nm, red) [thylakoid Lumen] + 0.0536969 photon (662 to 691 nm, red) [thylakoid Lumen]. spectral decomposition of high pressure sodium lamp, no gene assigned.
- photon (380 to 750 nm, visible spectrum) [extra-organism] => 4.11266e-05 photon (281 to 306 nm, UVB) [cytosol] + 0.0754123 photon (406 to 454 nm, indigo/blue) [thylakoid Lumen] + 0.117406 photon (378 to 482 nm, violet/blue) [thylakoid Lumen] + 0.0830332 photon (417 to 472 nm, indigo/blue) [chloroplast] + 0.0941283 photon (451 to 526 nm, blue/green) [eyespot] + 0.20333 photon (608 to 666 nm, orange/red) [chloroplast] + 0.0570026 photon (659 to 684 nm, red) [thylakoid Lumen] + 0.0643077 photon (662 to 691 nm, red) [thylakoid Lumen]. spectral decomposition of growth room, no gene assigned.
- photon (380 to 750 nm, visible spectrum) [extra-organism] => 0.000222204 photon (281 to 306 nm, UVB) [cytosol] + 0.00711767 photon (406 to 454 nm, indigo/blue) [thylakoid Lumen] + 0.0459156 photon (378 to 482 nm, violet/blue) [thylakoid Lumen] + 0.0273521 photon (417 to 472 nm, indigo/blue) [chloroplast] + 0.151853 photon (451 to 526 nm, blue/green) [eyespot] + 0.256809 photon (608 to 666 nm, orange/red) [chloroplast] + 0.0703213 photon (659 to 684 nm, red) [thylakoid Lumen] + 0.0753153 photon (662 to 691 nm, red) [thylakoid Lumen]. spectral decomposition of white LED, no gene assigned.
- photon (380 to 750 nm, visible spectrum) [extra-organism] => 0.870291 photon (608 to 666 nm, orange/red) [chloroplast] + 0.274325 photon (659 to 684 nm, red) [thylakoid Lumen] + 0.195494 photon (662 to 691 nm, red) [thylakoid Lumen]. spectral decomposition of red LED array (653nm), no gene assigned.
- photon (380 to 750 nm, visible spectrum) [extra-organism] => 0.265728 photon (608 to 666 nm, orange/red) [chloroplast] + 0.660147 photon (659 to 684 nm, red) [thylakoid Lumen] + 0.725321 photon (662 to 691 nm, red) [thylakoid Lumen]. spectral decomposition of red LED (674nm), no gene assigned.
- photon (380 to 750 nm, visible spectrum) [extra-organism] => 0.220794 photon (608 to 666 nm, orange/red) [chloroplast] + 0.638343 photon (659 to 684 nm, red) [thylakoid Lumen] + 0.733622 photon (662 to 691 nm, red) [thylakoid Lumen]. spectral decomposition of an optimized LED for growth, no gene assigned.